Organism: Escherichia coli O55:H7 str. CB9615
Category: Metabolite Pathway / Metabolic
Propagated by homology from SMP0000926

Description
The biosynthesis of phosphoribosyl pyrophosphate begins as a product of the pentose phosphate and D-ribose 5-phosphate interaction. When catalyzed with a phosphopentomutase, the product is a ribose 1-phosphate. Ribose 1-phosphate can interact spontaneously with ATP resulting in a release of hydrogen ion, ADP and a ribose 1,5-biphosphate. Ribose 1,5-biphosphate is then phosphorylated through a ribose 1,5-bisphosphokinase resulting in the release of ADP and phosphoribosyl pyrophosphate. Phosphoribosyl pyrophosphate will then participate in the purine nucleotides de novo biosynthesis pathway. Alternatively pentose phosphate and D-ribose 5-phosphate's interaction can be phosphorylated through an ATP driven ribose-phosphate diphosphokinase resulting in a release of a hydrogen ion, an AMP and a phosphoribosyl pyrophosphate which will again participate in the purine nucleotides de novo biosynthesis pathway.

References
PMID 3009477, PMID 2542328, PMID 8905232, PMID 7610040, PMID 9278503, PMID 16738553, PMID 12700258, PMID 2155230, PMID 1840580

Pathway: PRPP Biosynthesis (SMP0449160, PW466191)